One subsystem of AGORA2 Sarcina nov ERR171270, a genome-scale metabolic model of Sarcina nov ERR171270, version 2.01: 11 reactions and 13 genes.

- ATP + 5-Phospho-alpha-D-ribose 1-diphosphate => Diphosphate + 1-(5-Phosphoribosyl)-ATP in the cytosol. ATP phosphoribosyltransferase (EC 2.4.2.17), encoded by ERR171270.contigs.RAST.CDS.3038 or (ERR171270.contigs.RAST.CDS.3039 and unknown gene). MetaNetX MNXR68424.
- H2O + 1-(5-Phosphoribosyl)-ATP => H+ + Diphosphate + 1-(5-Phosphoribosyl)-AMP in the cytosol. phosphoribosyl-ATP pyrophosphatase (EC 3.6.1.31), encoded by (ERR171270.contigs.RAST.CDS.3031 or ERR171270.contigs.RAST.CDS.3030) and (ERR171270.contigs.RAST.CDS.3031 or ERR171270.contigs.RAST.CDS.3030). MetaNetX MNXR4426.
- H2O + 1-(5-Phosphoribosyl)-AMP => 1-(5-Phosphoribosyl)-5-[(5-phosphoribosylamino)methylideneamino]imidazole-4-carboxamide in the cytosol. phosphoribosyl-AMP cyclohydrolase (EC 3.5.4.19), encoded by (ERR171270.contigs.RAST.CDS.3031 or ERR171270.contigs.RAST.CDS.3030) and (ERR171270.contigs.RAST.CDS.3031 or ERR171270.contigs.RAST.CDS.3030). MetaNetX MNXR4424.
- 1-(5-Phosphoribosyl)-5-[(5-phosphoribosylamino)methylideneamino]imidazole-4-carboxamide <=> 5-[(5-phospho-1-deoxyribulos-1-ylamino)methylideneamino]-1-(5-phosphoribosyl)imidazole-4-carboxamide in the cytosol. 1-(5-phosphoribosyl)-5-[(5-phosphoribosylamino)methylideneamino)imidazole-4-carboxamide isomerase (EC 5.3.1.16), encoded by ERR171270.contigs.RAST.CDS.3033. MetaNetX MNXR4439.
- L-glutamine + 5-[(5-phospho-1-deoxyribulos-1-ylamino)methylideneamino]-1-(5-phosphoribosyl)imidazole-4-carboxamide => 5-Amino-1-(5-Phospho-D-ribosyl)imidazole-4-carboxamide + D-erythro-1-(Imidazol-4-yl)glycerol 3-phosphate + L-glutamate + H+ in the cytosol. Imidazole-glycerol-3-phosphate synthase (EC 2.4.2.-), encoded by ERR171270.contigs.RAST.CDS.3034 and ERR171270.contigs.RAST.CDS.3032. MetaNetX MNXR31741.
- D-erythro-1-(Imidazol-4-yl)glycerol 3-phosphate => H2O + 3-(Imidazol-4-yl)-2-oxopropyl phosphate in the cytosol. imidazoleglycerol-phosphate dehydratase (EC 4.2.1.19), encoded by ERR171270.contigs.RAST.CDS.3035. MetaNetX MNXR3090.
- 2-Oxoglutarate + L-Histidinol phosphate <=> L-glutamate + 3-(Imidazol-4-yl)-2-oxopropyl phosphate in the cytosol. Histidinol-phosphate aminotransferase (EC 2.6.1.9), encoded by unknown gene and ERR171270.contigs.RAST.CDS.3036. MetaNetX MNXR31722.
- H2O + L-Histidinol phosphate => L-Histidinol + phosphate in the cytosol. histidinol-phosphatase (EC 3.1.3.15), encoded by ERR171270.contigs.RAST.CDS.1536 or ERR171270.contigs.RAST.CDS.224. MetaNetX MNXR2969.
- L-Histidinol + NAD+ <=> H+ + L-Histidinal + NADH in the cytosol. L-histidinol:NAD+ oxidoreductase, encoded by ERR171270.contigs.RAST.CDS.3037. MetaNetX MNXR58251.
- H2O + L-Histidinal + NAD+ => 2 H+ + L-histidine + NADH in the cytosol. L-histidinal:NAD+ oxidoreductase, encoded by ERR171270.contigs.RAST.CDS.3037. MetaNetX MNXR59227.
- H2O + imidazole-4-acetaldehyde + NAD+ => 2 H+ + imidazol-4-ylacetate + NADH in the cytosol. Imidazole Acetaldeyde Dehydrogenase (EC 1.2.1.3), encoded by ERR171270.contigs.RAST.CDS.528. Rhea 31062; KEGG R04065; MetaNetX MNXR95745.

Genes: ERR171270.contigs.RAST.CDS.3038, ERR171270.contigs.RAST.CDS.3039, ERR171270.contigs.RAST.CDS.3037, ERR171270.contigs.RAST.CDS.1536, ERR171270.contigs.RAST.CDS.224, ERR171270.contigs.RAST.CDS.3036, ERR171270.contigs.RAST.CDS.3034, ERR171270.contigs.RAST.CDS.3032, ERR171270.contigs.RAST.CDS.3035, ERR171270.contigs.RAST.CDS.528, ERR171270.contigs.RAST.CDS.3031, ERR171270.contigs.RAST.CDS.3030, ERR171270.contigs.RAST.CDS.3033

Subsystem: Histidine metabolism